A KEGG organism pathway
Organism: Xanthomonas citri pv. fuscans (Prokaryotes > Bacteria > other Gammaproteobacteria > Xanthomonas)
The steps and any description are KEGG's general ones. This genome's genes are matched to them by orthology.

## Reaction sequence 1
(1) 5-Phospho-alpha-D-ribose 1-diphosphate <=> 1-(5-Phospho-D-ribosyl)-ATP. 1-(5-Phospho-D-ribosyl)-ATP + Diphosphate <=> ATP + 5-Phospho-alpha-D-ribose 1-diphosphate (R01071, EC 2.4.2.17). Catalysed by ATP phosphoribosyltransferase: hisG (XFF4834R_chr19730).
(2) 1-(5-Phospho-D-ribosyl)-ATP => Phosphoribosyl-AMP. 1-(5-Phospho-D-ribosyl)-ATP + H2O <=> Phosphoribosyl-AMP + Diphosphate (R04035, EC 3.6.1.31). Catalysed by phosphoribosyl-AMP cyclohydrolase / phosphoribosyl-ATP pyrophosphohydrolase: hisIE (XFF4834R_chr19800).
(3) Phosphoribosyl-AMP => 5-(5-Phospho-D-ribosylaminoformimino)-1-(5-phosphoribosyl)-imidazole-4-carboxamide. Phosphoribosyl-AMP + H2O <=> 5-(5-Phospho-D-ribosylaminoformimino)-1-(5-phosphoribosyl)-imidazole-4-carboxamide (R04037, EC 3.5.4.19). Catalysed by phosphoribosyl-AMP cyclohydrolase / phosphoribosyl-ATP pyrophosphohydrolase: hisIE.
(4) 5-(5-Phospho-D-ribosylaminoformimino)-1-(5-phosphoribosyl)-imidazole-4-carboxamide <=> N-(5'-Phospho-D-1'-ribulosylformimino)-5-amino-1-(5''-phospho-D-ribosyl)-4-imidazolecarboxamide (R04640, EC 5.3.1.16). Catalysed by phosphoribosylformimino-5-aminoimidazole carboxamide ribotide isomerase: hisA (XFF4834R_chr19780).
(5) N-(5'-Phospho-D-1'-ribulosylformimino)-5-amino-1-(5''-phospho-D-ribosyl)-4-imidazolecarboxamide => D-erythro-1-(Imidazol-4-yl)glycerol 3-phosphate. N-(5'-Phospho-D-1'-ribulosylformimino)-5-amino-1-(5''-phospho-D-ribosyl)-4-imidazolecarboxamide + L-Glutamine <=> D-erythro-1-(Imidazol-4-yl)glycerol 3-phosphate + 1-(5'-Phosphoribosyl)-5-amino-4-imidazolecarboxamide + L-Glutamate (R04558, EC 4.3.2.10). Catalysed by imidazole glycerol-phosphate synthase subunit HisF: hisF (XFF4834R_chr19790); imidazole glycerol-phosphate synthase subunit HisH: hisH (XFF4834R_chr19770).
(6) D-erythro-1-(Imidazol-4-yl)glycerol 3-phosphate => 3-(Imidazol-4-yl)-2-oxopropyl phosphate. D-erythro-1-(Imidazol-4-yl)glycerol 3-phosphate <=> 3-(Imidazol-4-yl)-2-oxopropyl phosphate + H2O (R03457, EC 4.2.1.19). Catalysed by imidazoleglycerol-phosphate dehydratase / histidinol-phosphatase: hisB (XFF4834R_chr19760).
(7) 3-(Imidazol-4-yl)-2-oxopropyl phosphate <=> L-Histidinol phosphate. L-Histidinol phosphate + 2-Oxoglutarate <=> 3-(Imidazol-4-yl)-2-oxopropyl phosphate + L-Glutamate (R03243, EC 2.6.1.9). Catalysed by histidinol-phosphate aminotransferase: XFF4834R_chr12240, hisC (XFF4834R_chr19750), XFF4834R_chr28800.
(8) L-Histidinol phosphate => L-Histidinol. L-Histidinol phosphate + H2O <=> L-Histidinol + Orthophosphate (R03013, EC 3.1.3.15). Catalysed by imidazoleglycerol-phosphate dehydratase / histidinol-phosphatase: hisB.
(9) L-Histidinol => L-Histidinal. L-Histidinol + NAD+ <=> L-Histidinal + NADH + H+ (R03012, EC 1.1.1.23). Catalysed by histidinol dehydrogenase: hisD (XFF4834R_chr19740).
(10) L-Histidinal => L-Histidine. L-Histidinal + H2O + NAD+ <=> L-Histidine + NADH + H+ (R01163, EC 1.1.1.23). Catalysed by histidinol dehydrogenase: hisD.

## Reaction sequence 2
(1) L-Histidine => Urocanate. L-Histidine <=> Urocanate + Ammonia (R01168, EC 4.3.1.3). Catalysed by histidine ammonia-lyase: hutH (XFF4834R_chr28700).
(2) Urocanate => 4-Imidazolone-5-propanoate. 4-Imidazolone-5-propanoate <=> Urocanate + H2O (R02914, EC 4.2.1.49). Catalysed by urocanate hydratase: hutU (XFF4834R_chr28720).
(3) 4-Imidazolone-5-propanoate => N-Formimino-L-glutamate. 4-Imidazolone-5-propanoate + H2O <=> N-Formimino-L-glutamate (R02288, EC 3.5.2.7). Catalysed by imidazolonepropionase: hutI (XFF4834R_chr28690).
(4) N-Formimino-L-glutamate => N-Formyl-L-glutamate. N-Formimino-L-glutamate + H2O <=> N-Formyl-L-glutamate + Ammonia (R02286, EC 3.5.3.13). Catalysed by formimidoylglutamate deiminase: XFF4834R_chr28680.
(5) N-Formyl-L-glutamate => L-Glutamate. N-Formyl-L-glutamate + H2O <=> Formate + L-Glutamate (R00525, EC 3.5.1.68). Catalysed by N-formylglutamate deformylase: hutG (XFF4834R_chr28710).

## Further reactions
  L-Histidine => Hercynine. L-Histidine + 3 S-Adenosyl-L-methionine + H+ <=> Hercynine + 3 S-Adenosyl-L-homocysteine (R01169, EC 2.1.1.44). Catalysed by L-histidine Nalpha-methyltransferase: XFF4834R_chr00680.
  Imidazole-4-acetaldehyde => Imidazole-4-acetate. Imidazole-4-acetaldehyde + NAD+ + H2O <=> Imidazole-4-acetate + NADH + H+ (R04065, EC 1.2.1.3). Catalysed by aldehyde dehydrogenase (NAD+): XFF4834R_chr08850, XFF4834R_chr41130.
  N-Methylhistamine => Methylimidazole acetaldehyde. N-Methylhistamine + H2O + Oxygen <=> Methylimidazole acetaldehyde + Ammonia + Hydrogen peroxide (R04674, EC 1.4.3.4). Catalysed by monoamine oxidase: XFF4834R_chr12210.

This pathway is Histidine metabolism - Xanthomonas citri pv. fuscans.
KEGG pathway xfu00340
Class: Metabolism > Amino acid metabolism

## Modules complete in this genome
  Histidine biosynthesis, PRPP => histidine (M00026)
  Histidine degradation, histidine => N-formiminoglutamate => glutamate (M00045)
